One subsystem of Gut microbiome atlas model msp_1164, a genome-scale metabolic model of [Faecalibacterium] sp. CAG:1138 (metagenomic species pangenome msp_1164): 147 reactions.
The model file names no subsystems; reactions are grouped by the subsystem or pathway that their identifiers have in BiGG, VMH, KEGG or MetaCyc, so a group may be only a fragment of its pathway.

1. t_Cl
   Cl- [boundary] <=> Cl- [cytosol]

2. t_Sulfate
   Sulfate [boundary] <=> Sulfate [cytosol]

3. t_Cu2+
   Cu2+ [boundary] <=> Cu2+ [cytosol]

4. t_Mg
   Mg [boundary] <=> Mg [cytosol]

5. t_Ca2+
   Ca2+ [boundary] <=> Ca2+ [cytosol]

6. t_NH3
   NH3 [boundary] <=> NH3 [cytosol]

7. t_H2O
   H2O [boundary] <=> H2O [cytosol]

8. t_Biomass
   Biomass [boundary] <=> Biomass [cytosol]

9. t_Butyrate
   Butyrate [boundary] <=> Butyrate [cytosol]

10. t_D-Lactate
   D-Lactate [boundary] <=> D-Lactate [cytosol]

11. t_Ethanol
   Ethanol [boundary] <=> Ethanol [cytosol]

12. t_Formate
   Formate [boundary] <=> Formate [cytosol]

13. t_H2
   H2 [boundary] <=> H2 [cytosol]

14. t_L-Lactate
   L-Lactate [boundary] <=> L-Lactate [cytosol]

15. t_Nitrite
   Nitrite [boundary] <=> Nitrite [cytosol]

16. t_Phosphate
   Phosphate [boundary] <=> Phosphate [cytosol]

17. t_Propionate
   Propionate [boundary] <=> Propionate [cytosol]

18. t_O2
   O2 [boundary] <=> O2 [cytosol]

19. t_D-Glucose
   D-Glucose [boundary] <=> D-Glucose [cytosol]

20. t_CO2
   CO2 [boundary] <=> CO2 [cytosol]

21. t_Acetate
   Acetate [boundary] <=> Acetate [cytosol]

22. t_Succinate
   Succinate [boundary] <=> Succinate [cytosol]

23. t_H2S
   H2S [boundary] <=> H2S [cytosol]

24. t_Fe2
   Fe2+ [boundary] <=> Fe2+ [cytosol]

25. t_fe3
   fe3 [boundary] <=> fe3 [cytosol]

26. t_Acetaldehyde
   Acetaldehyde [boundary] <=> Acetaldehyde [cytosol]

27. t_Adenosine
   Adenosine [boundary] <=> Adenosine [cytosol]

28. t_AMP
   AMP [boundary] <=> AMP [cytosol]

29. t_Amylotriose
   Amylotriose [boundary] <=> Amylotriose [cytosol]

30. t_BIOT
   BIOT [boundary] <=> BIOT [cytosol]

31. t_Choline
   Choline [boundary] <=> Choline [cytosol]

32. t_Cytidine
   Cytidine [boundary] <=> Cytidine [cytosol]

33. t_Cytosine
   Cytosine [boundary] <=> Cytosine [cytosol]

34. t_DAlanine
   D-Alanine [boundary] <=> D-Alanine [cytosol]

35. t_Deoxyadenosine
   Deoxyadenosine [boundary] <=> Deoxyadenosine [cytosol]

36. t_Deoxycytidine
   Deoxycytidine [boundary] <=> Deoxycytidine [cytosol]

37. t_Deoxyguanosine
   Deoxyguanosine [boundary] <=> Deoxyguanosine [cytosol]

38. t_Deoxyinosine
   Deoxyinosine [boundary] <=> Deoxyinosine [cytosol]

39. t_Deoxyuridine
   Deoxyuridine [boundary] <=> Deoxyuridine [cytosol]

40. t_DRibose
   D-Ribose [boundary] <=> D-Ribose [cytosol]

41. t_DSerine
   D-Serine [boundary] <=> D-Serine [cytosol]

42. t_Glycerol
   Glycerol [boundary] <=> Glycerol [cytosol]

43. t_GSH
   GSH [boundary] <=> GSH [cytosol]

44. t_Guanine
   Guanine [boundary] <=> Guanine [cytosol]

45. t_H2S2O3
   H2S2O3 [boundary] <=> H2S2O3 [cytosol]

46. t_Heme
   Heme [boundary] <=> Heme [cytosol]

47. t_Homocysteine
   Homocysteine [boundary] <=> Homocysteine [cytosol]

48. t_HYXN
   HYXN [boundary] <=> HYXN [cytosol]

49. t_Inosine
   Inosine [boundary] <=> Inosine [cytosol]

50. t_LACT
   LACT [boundary] <=> LACT [cytosol]

51. t_LAlanine
   L-Alanine [boundary] <=> L-Alanine [cytosol]

52. t_LArginine
   L-Arginine [boundary] <=> L-Arginine [cytosol]

53. t_LAsparagine
   L-Asparagine [boundary] <=> L-Asparagine [cytosol]

54. t_LAspartate
   L-Aspartate [boundary] <=> L-Aspartate [cytosol]

55. t_LCysteine
   L-Cysteine [boundary] <=> L-Cysteine [cytosol]

56. t_LGlutamate
   L-Glutamate [boundary] <=> L-Glutamate [cytosol]

57. t_LGlutamine
   L-Glutamine [boundary] <=> L-Glutamine [cytosol]

58. t_LHistidine
   L-Histidine [boundary] <=> L-Histidine [cytosol]

59. t_LInositol
   L-Inositol [boundary] <=> L-Inositol [cytosol]

60. t_LIsoleucine
   L-Isoleucine [boundary] <=> L-Isoleucine [cytosol]

61. t_LLeucine
   L-Leucine [boundary] <=> L-Leucine [cytosol]

62. t_LLysine
   L-Lysine [boundary] <=> L-Lysine [cytosol]

63. t_LMethionine
   L-Methionine [boundary] <=> L-Methionine [cytosol]

64. t_LPhenylalanine
   L-Phenylalanine [boundary] <=> L-Phenylalanine [cytosol]

65. t_LThreonine
   L-Threonine [boundary] <=> L-Threonine [cytosol]

66. t_LTryptophan
   L-Tryptophan [boundary] <=> L-Tryptophan [cytosol]

67. t_LTyrosine
   L-Tyrosine [boundary] <=> L-Tyrosine [cytosol]

68. t_LValine
   L-Valine [boundary] <=> L-Valine [cytosol]

69. t_Maltose
   Maltose [boundary] <=> Maltose [cytosol]

70. t_Niacin
   Niacin [boundary] <=> Niacin [cytosol]

71. t_Ornithine
   Ornithine [boundary] <=> Ornithine [cytosol]

72. t_PPi
   PPi [boundary] <=> PPi [cytosol]

73. t_XAN
   XAN [boundary] <=> XAN [cytosol]

74. t_5Deoxyadenosine
   5'-Deoxyadenosine [boundary] <=> 5'-Deoxyadenosine [cytosol]

75. t_Acetoacetate
   Acetoacetate [boundary] <=> Acetoacetate [cytosol]

76. t_BET
   BET [boundary] <=> BET [cytosol]

77. t_CysGly
   Cys-Gly [boundary] <=> Cys-Gly [cytosol]

78. t_Glycine
   Glycine [boundary] <=> Glycine [cytosol]

79. t_Glycolaldehyde
   Glycolaldehyde [boundary] <=> Glycolaldehyde [cytosol]

80. t_LProline
   L-Proline [boundary] <=> L-Proline [cytosol]

81. t_Maltohexaose
   Maltohexaose [boundary] <=> Maltohexaose [cytosol]

82. t_Methanol
   Methanol [boundary] <=> Methanol [cytosol]

83. t_NAcetylDglucosamine
   N-Acetyl-D-glucosamine [boundary] <=> N-Acetyl-D-glucosamine [cytosol]

84. t_Putrescine
   Putrescine [boundary] <=> Putrescine [cytosol]

85. t_Pyridoxal
   Pyridoxal [boundary] <=> Pyridoxal [cytosol]

86. t_Riboflavin
   Riboflavin [boundary] <=> Riboflavin [cytosol]

87. t_Sorbitol
   Sorbitol [boundary] <=> Sorbitol [cytosol]

88. t_Spermidine
   Spermidine [boundary] <=> Spermidine [cytosol]

89. t_Sucrose
   Sucrose [boundary] <=> Sucrose [cytosol]

90. t_Taurine
   Taurine [boundary] <=> Taurine [cytosol]

91. t_Thiamin
   Thiamin [boundary] <=> Thiamin [cytosol]

92. t_Thymidine
   Thymidine [boundary] <=> Thymidine [cytosol]

93. t_Uracil
   Uracil [boundary] <=> Uracil [cytosol]

94. t_Uridine
   Uridine [boundary] <=> Uridine [cytosol]

95. t_Mn2+
   Mn2+ [boundary] <=> Mn2+ [cytosol]

96. t_Formaldehyde
   Formaldehyde [boundary] <=> Formaldehyde [cytosol]

97. t_Fumarate
   Fumarate [boundary] <=> Fumarate [cytosol]

98. t_Adenine
   Adenine [boundary] <=> Adenine [cytosol]

99. t_Nicotinamide
   Nicotinamide [boundary] <=> Nicotinamide [cytosol]

100. t_4-Hydroxybenzoate
   4-Hydroxybenzoate [boundary] <=> 4-Hydroxybenzoate [cytosol]

101. t_Co2+
   Co2+ [boundary] <=> Co2+ [cytosol]

102. t_D-Glutamate
   D-Glutamate [boundary] <=> D-Glutamate [cytosol]

103. t_Nitrate
   Nitrate [boundary] <=> Nitrate [cytosol]

104. t_Chorismate
   Chorismate [boundary] <=> Chorismate [cytosol]

105. t_Folate
   Folate [boundary] <=> Folate [cytosol]

106. t_Siroheme
   Siroheme [boundary] <=> Siroheme [cytosol]

107. t_Menaquinone 7
   Menaquinone 7 [boundary] <=> Menaquinone 7 [cytosol]

108. NADH dehydrogenase (menaquinone-7 & 4 protons), EC 1.6.5.3
   NADH [cytosol] + 5 H+ [cytosol] + Menaquinone 7 [cytosol] => NAD [cytosol] + mql7 [cytosol] + 4 H+ [extracellularC]

109. NADH dehydrogenase (Menaquinone 7 & 2 protons)
   NADH [cytosol] + 3 H+ [cytosol] + Menaquinone 7 [cytosol] => NAD [cytosol] + mql7 [cytosol] + 2 H+ [extracellularC]

110. t_2-Demethylmenaquinone 8
   2-Demethylmenaquinone 8 [boundary] <=> 2-Demethylmenaquinone 8 [cytosol]

111. NADH dehydrogenase (demethylmenaquinone-8 & 3 protons) (periplasm), EC 1.6.5.3
   NADH [cytosol] + 2-Demethylmenaquinone 8 [cytosol] + H+ [extracellularC] => NAD [cytosol] + 2-Demethylmenaquinol 8 [cytosol]

112. NADH dehydrogenase (demethylmenaquinone-8 & 2.8 protons), EC 1.6.5.3
   NADH [cytosol] + 3.8 H+ [cytosol] + 2-Demethylmenaquinone 8 [cytosol] => NAD [cytosol] + 2-Demethylmenaquinol 8 [cytosol] + 2.8 H+ [extracellularC]

113. t_Menaquinone 8
   Menaquinone 8 [boundary] <=> Menaquinone 8 [cytosol]

114. NADH dehydrogenase (menaquinone-8 & 3 protons) (periplasm), EC 1.6.5.3
   NADH [cytosol] + 4 H+ [cytosol] + Menaquinone 8 [cytosol] => NAD [cytosol] + Menaquinol 8 [cytosol] + 3 H+ [extracellularC]

115. NADH dehydrogenase (menaquinone-8 & 2 protons), EC 1.6.5.3
   NADH [cytosol] + 3 H+ [cytosol] + Menaquinone 8 [cytosol] => NAD [cytosol] + Menaquinol 8 [cytosol] + 2 H+ [extracellularC]

116. t_Ubiquinone-8
   Ubiquinone-8 [boundary] <=> Ubiquinone-8 [cytosol]

117. t_2-Oxobutyrate
   2-Oxobutyrate [boundary] <=> 2-Oxobutyrate [cytosol]

118. t_3MOP
   3MOP [boundary] <=> 3MOP [cytosol]

119. t_Neu5Ac
   Neu5Ac [boundary] <=> Neu5Ac [cytosol]

120. t_Glycerol-3-phosphate
   Glycerol-3-phosphate [boundary] <=> Glycerol-3-phosphate [cytosol]

121. t_H+
   H+ [boundary] <=> H+ [cytosol]

122. t_Nicotinamide ribonucleotide
   Nicotinamide ribonucleotide [boundary] <=> Nicotinamide ribonucleotide [cytosol]

123. t_PAN
   PAN [boundary] <=> PAN [cytosol]

124. t_Pyridoxal phosphate
   Pyridoxal phosphate [boundary] <=> Pyridoxal phosphate [cytosol]

125. t_Zn2+
   Zn2+ [boundary] <=> Zn2+ [cytosol]

126. t_1,2-Diacyl-sn-glycerol dioctadecanoyl
   1,2-Diacyl-sn-glycerol dioctadecanoyl [boundary] <=> 1,2-Diacyl-sn-glycerol dioctadecanoyl [cytosol]

127. t_meso-2,6-Diaminopimelate
   meso-2,6-Diaminopimelate [boundary] <=> meso-2,6-Diaminopimelate [cytosol]

128. t_L-Serine
   L-Serine [boundary] <=> L-Serine [cytosol]

129. t_D-Fructose
   D-Fructose [boundary] <=> D-Fructose [cytosol]

130. t_D-Mannose
   D-Mannose [boundary] <=> D-Mannose [cytosol]

131. t_Cholesterol
   Cholesterol [boundary] <=> Cholesterol [cytosol]

132. t_beta D-Galactose
   beta D-Galactose [boundary] <=> beta D-Galactose [cytosol]

133. t_L-Fucose
   L-Fucose [boundary] <=> L-Fucose [cytosol]

134. t_Starch
   Starch [boundary] <=> Starch [cytosol]

135. t_octanoate
   octanoate [boundary] <=> octanoate [cytosol]

136. t_Melibiose
   Melibiose [boundary] <=> Melibiose [cytosol]

137. t_Amylose
   Amylose [boundary] <=> Amylose [cytosol]

138. t_Raffinose_Melitose
   Melitose [boundary] <=> Melitose [cytosol]

139. t_Isovaleric_acid
   Isovaleric acid [boundary] <=> Isovaleric acid [cytosol]

140. t_H2O2
   H2O2 [boundary] <=> H2O2 [cytosol]

141. t_Nitric_oxide
   NO [boundary] <=> NO [cytosol]

142. NADH dehydrogenase (ubiquinone-8 & 3 protons) (periplasm), EC 1.6.5.3
   NADH [cytosol] + 4 H+ [cytosol] + Ubiquinone-8 [cytosol] => NAD [cytosol] + Ubiquinol-8 [cytosol] + 3 H+ [extracellularC]

143. NADH:ubiquinone oxidoreductase, EC 1.6.5.3, 1.6.99.3
   QH2 [cytosol] => Q [cytosol] + 2 H+ [extracellularC]

144. NADH dehydrogenase (ubiquinone-8 & 4 protons), EC 1.6.5.3
   NADH [cytosol] + 5 H+ [cytosol] + Ubiquinone-8 [cytosol] => NAD [cytosol] + Ubiquinol-8 [cytosol] + 4 H+ [extracellularC]

145. NADH dehydrogenase (methylmenaquinone-7 & 4 protons), EC 1.6.5.3
   NADH [cytosol] + 5 H+ [cytosol] + methylmenaquinone 7 [cytosol] => NAD [cytosol] + methymenaquinol 7 [cytosol] + 4 H+ [extracellularC]

146. NADH dehydrogenase (ubiquinone-8 & 3.5 protons), EC 1.6.5.3
   NADH [cytosol] + 4.5 H+ [cytosol] + Ubiquinone-8 [cytosol] => NAD [cytosol] + Ubiquinol-8 [cytosol] + 3.5 H+ [extracellularC]

147. t_Sulfite
   Sulfite [boundary] <=> Sulfite [cytosol]

Subsystem: Transport